Nucleotide Salvage Pathway in an organism or community that the file does not name
Subsystem of LF_bin_14_pep (JianfengLiu1/Biohydrogen_GEMs_iMeta), a genome-scale metabolic model of an organism or community that the file does not name. It holds 78 reactions and 40 genes.
The model file names no subsystems; reactions are grouped by the subsystem or pathway that their identifiers have in BiGG, VMH, KEGG or MetaCyc, so a group may be only a fragment of its pathway.

1. Adenylate kinase (ADK1), EC 2.7.4.3
   AMP + ATP ⇌ 2 ADP  (cytosol)
   Genes: LF_bin_14_GM000835

2. Adentylate kinase (GTP) (ADK3), EC 2.7.4.10, 2.7.4.4
   AMP + GTP ⇌ ADP + GDP  (cytosol)
   Genes: LF_bin_14_GM000835

3. ATP amine hydrolysis (spontaneous) (ATPHs), EC 3.5.4.17, 3.5.4.18
   ATP + H2O + H+ → ITP + Ammonium  (cytosol)
   Genes: none (spontaneous)

4. Adentylate kinase (ITP) (ADK4)
   AMP + ITP ⇌ ADP + IDP  (cytosol)
   Genes: LF_bin_14_GM000835

5. Nucleoside triphosphate pyrophosphorylase (itp) (NTPP9), EC 3.6.1.-, 3.6.1.8, 3.6.1.9
   H2O + ITP → H+ + IMP + Diphosphate  (cytosol)
   Genes: LF_bin_14_GM000425 or LF_bin_14_GM000927

6. 5'-nucleotidase (IMP) (NTD11), EC 3.1.3.5, 3.1.3.99
   H2O + IMP → Inosine + Phosphate  (cytosol)
   Genes: LF_bin_14_GM000975

7. Purine-nucleoside phosphorylase (Inosine) (PUNP5), EC 2.4.2.1, 2.4.2.15
   Inosine + Phosphate ⇌ Hypoxanthine + Alpha-D-Ribose 1-phosphate  (cytosol)
   Genes: LF_bin_14_GM000355 or LF_bin_14_GM000970

8. Hypoxanthine dehydrogenase (HXAND), EC 1.17.1.4
   H2O + Hypoxanthine + NAD+ → H+ + NADH + Xanthine  (cytosol)
   Genes: LF_bin_14_GM000791 or LF_bin_14_GM000793 or LF_bin_14_GM000875 or (LF_bin_14_GM000080 and LF_bin_14_GM000081) or (LF_bin_14_GM000793 and LF_bin_14_GM000875) or (LF_bin_14_GM000961 and LF_bin_14_GM000962 and LF_bin_14_GM000963)

9. Purine-nucleoside phosphorylase (Xanthosine) (PUNP7), EC 2.4.2.-, 2.4.2.1
   Phosphate + Xanthosine ⇌ Alpha-D-Ribose 1-phosphate + Xanthine  (cytosol)
   Genes: LF_bin_14_GM000355 or LF_bin_14_GM000970

10. Purine-nucleoside phosphorylase (Adenosine) (PUNP1), EC 2.4.2.1
   Adenosine + Phosphate ⇌ Adenine + Alpha-D-Ribose 1-phosphate  (cytosol)
   Genes: LF_bin_14_GM000355 or LF_bin_14_GM000970

11. Adenine deaminase (ADD), EC 3.5.4.2
   Adenine + H2O + H+ → Hypoxanthine + Ammonium  (cytosol)
   Genes: LF_bin_14_GM000733

12. Hypoxanthine phosphoribosyltransferase (Hypoxanthine) (HXPRT), EC 2.4.2.8
   Hypoxanthine + 5-Phospho-alpha-D-ribose 1-diphosphate → IMP + Diphosphate  (cytosol)
   Genes: LF_bin_14_GM000439

13. Purine-nucleoside phosphorylase (Deoxyinosine) (PUNP6), EC 2.4.2.1, 2.4.2.4
   Deoxyinosine + Phosphate ⇌ 2-Deoxy-D-ribose 1-phosphate + Hypoxanthine  (cytosol)
   Genes: LF_bin_14_GM000355 or LF_bin_14_GM000970

14. Deoxyuridine phosphorylase (DURIPP), EC 2.4.2.1, 2.4.2.2, 2.4.2.3, 2.4.2.4
   Deoxyuridine + Phosphate ⇌ 2-Deoxy-D-ribose 1-phosphate + Uracil  (cytosol)
   Genes: LF_bin_14_GM000355

15. Purine-nucleoside phosphorylase (Deoxyadenosine) (PUNP2), EC 2.4.2.1
   Deoxyadenosine + Phosphate ⇌ 2-Deoxy-D-ribose 1-phosphate + Adenine  (cytosol)
   Genes: LF_bin_14_GM000355 or LF_bin_14_GM000970

16. Purine-nucleoside phosphorylase (Deoxyguanosine) (PUNP4), EC 2.4.2.1, 2.4.2.4
   Deoxyguanosine + Phosphate ⇌ 2-Deoxy-D-ribose 1-phosphate + Guanine  (cytosol)
   Genes: LF_bin_14_GM000355 or LF_bin_14_GM000970

17. Thymidine phosphorylase (TMDPP), EC 2.4.2.2, 2.4.2.4
   Phosphate + Thymidine ⇌ 2-Deoxy-D-ribose 1-phosphate + Thymine  (cytosol)

18. Guanine deaminase (GUAD), EC 3.5.4.3
   Guanine + H2O + H+ → Ammonium + Xanthine  (cytosol)
   Genes: LF_bin_14_GM000462

19. Xanthine dehydrogenase (XAND), EC 1.17.1.4
   H2O + NAD+ + Xanthine → H+ + NADH + Urate  (cytosol)
   Genes: LF_bin_14_GM000791 or LF_bin_14_GM000793 or (LF_bin_14_GM000080 and LF_bin_14_GM000081) or (LF_bin_14_GM000793 and LF_bin_14_GM000875) or (LF_bin_14_GM000961 and LF_bin_14_GM000962 and LF_bin_14_GM000963)

20. Xanthine phosphoribosyltransferase (XPPT), EC 2.4.2.22, 2.4.2.8
   5-Phospho-alpha-D-ribose 1-diphosphate + Xanthine → Diphosphate + Xanthosine 5'-phosphate  (cytosol)
   Genes: LF_bin_14_GM000047

21. 5'-nucleotidase (XMP) (NTD10), EC 3.1.3.5
   H2O + Xanthosine 5'-phosphate → Phosphate + Xanthosine  (cytosol)
   Genes: LF_bin_14_GM000143 or LF_bin_14_GM000975

22. Guanine phosphoribosyltransferase (GUAPRT), EC 2.4.2.22, 2.4.2.7, 2.4.2.8
   Guanine + 5-Phospho-alpha-D-ribose 1-diphosphate → GMP + Diphosphate  (cytosol)
   Genes: LF_bin_14_GM000439

23. Guanylate kinase (GMP:ATP) (GK1), EC 2.7.4.8
   ATP + GMP ⇌ ADP + GDP  (cytosol)
   Genes: LF_bin_14_GM000716

24. 5'-nucleotidase (GMP) (NTD9), EC 3.1.3.5
   GMP + H2O → Guanosine + Phosphate  (cytosol)
   Genes: LF_bin_14_GM000143 or LF_bin_14_GM000975

25. Purine-nucleoside phosphorylase (Guanosine) (PUNP3), EC 2.4.2.1, 2.4.2.15
   Guanosine + Phosphate ⇌ Guanine + Alpha-D-Ribose 1-phosphate  (cytosol)
   Genes: LF_bin_14_GM000355 or LF_bin_14_GM000970

26. Pyrimidine-nucleoside phosphorylase (uracil) (PYNP2r), EC 2.4.2.2, 2.4.2.3
   Phosphate + Uridine ⇌ Alpha-D-Ribose 1-phosphate + Uracil  (cytosol)
   Genes: LF_bin_14_GM000546

27. Uracil phosphoribosyltransferase (UPPRT), EC 2.4.2.9
   5-Phospho-alpha-D-ribose 1-diphosphate + Uracil → Diphosphate + UMP  (cytosol)
   Genes: LF_bin_14_GM000683

28. 5'-nucleotidase (UMP) (NTD2), EC 3.1.3.5
   H2O + UMP → Phosphate + Uridine  (cytosol)
   Genes: LF_bin_14_GM000975

29. Uridine kinase  ATPUridine (URIK1), EC 2.7.1.213, 2.7.1.48
   ATP + Uridine → ADP + H+ + UMP  (cytosol)
   Genes: LF_bin_14_GM000253

30. UMP kinase (UMPK), EC 2.7.4.14, 2.7.4.22, 2.7.4.4
   ATP + UMP ⇌ ADP + UDP  (cytosol)
   Genes: LF_bin_14_GM000302

31. Uridine kinase (GTP:Uridine) (URIK2), EC 2.7.1.48
   GTP + Uridine → GDP + H+ + UMP  (cytosol)
   Genes: LF_bin_14_GM000253

32. Cytosine deaminase (CSND), EC 3.5.4.1
   Cytosine + H2O + H+ → Ammonium + Uracil  (cytosol)
   Genes: LF_bin_14_GM000166 or LF_bin_14_GM000794

33. Cytidylate kinase (CMP) (CYTK1), EC 2.7.4.14, 2.7.4.25
   ATP + CMP ⇌ ADP + CDP  (cytosol)
   Genes: LF_bin_14_GM000757

34. Pyruvate kinase(4) (PYK4), EC 2.7.1.40
   CDP + H+ + Phosphoenolpyruvate → CTP + Pyruvate  (cytosol)

35. Nucleoside-triphosphatase (CTP) (NTP5), EC 3.6.1.15, 3.6.1.5
   CTP + H2O → CDP + H+ + Phosphate  (cytosol)
   Genes: LF_bin_14_GM000927

36. Ribonucleoside-diphosphate reductase (CDP) (RNDR3), EC 1.17.4.1
   CDP + Reduced thioredoxin → DCDP + H2O + Oxidized thioredoxin  (cytosol)
   Genes: LF_bin_14_GM000137 or LF_bin_14_GM000254

37. Cytidylate kinase (dCMP) (CYTK2), EC 2.7.4.13, 2.7.4.14, 2.7.4.25
   ATP + DCMP ⇌ ADP + DCDP  (cytosol)
   Genes: LF_bin_14_GM000757

38. Nucleoside triphosphate pyrophosphorylase (ctp) (NTPP4), EC 3.6.1.65, 3.6.1.8, 3.6.1.9
   CTP + H2O → CMP + H+ + Diphosphate  (cytosol)
   Genes: LF_bin_14_GM000425

39. DATP amine hydrolysis (spontaneous) (DATPHs)
   DATP + H2O + H+ → DITP(4-) + Ammonium  (cytosol)
   Genes: none (spontaneous)

40. Nucleoside triphosphate pyrophosphorylase (ditp) (NTPP10), EC 3.6.1.-, 3.6.1.66
   DITP(4-) + H2O → DIMP C10H12N4O7P + H+ + Diphosphate  (cytosol)
   Genes: LF_bin_14_GM000425 or LF_bin_14_GM000927

41. 5'-nucleotidase (dIMP) (NTD12)
   DIMP C10H12N4O7P + H2O → Deoxyinosine + Phosphate  (cytosol)
   Genes: LF_bin_14_GM000593

42. DCTP deaminase (DCTPD), EC 3.5.4.13
   DCTP + H2O + H+ → DUTP + Ammonium  (cytosol)
   Genes: LF_bin_14_GM000053

43. DUTP diphosphatase (DUTPDP), EC 3.6.1.-, 3.6.1.23, 3.6.1.9
   DUTP + H2O → DUMP + H+ + Diphosphate  (cytosol)

44. 5'-nucleotidase (dUMP) (NTD1), EC 3.1.3.5, 3.1.3.89
   DUMP + H2O → Deoxyuridine + Phosphate  (cytosol)
   Genes: LF_bin_14_GM000593

45. Thymidylate synthase (TMDS), EC 2.1.1.45
   DUMP + 5,10-Methylenetetrahydrofolate → 7,8-Dihydrofolate + DTMP  (cytosol)
   Genes: LF_bin_14_GM000934

46. DTMP kinase (DTMPK), EC 2.7.4.12, 2.7.4.13, 2.7.4.9
   ATP + DTMP ⇌ ADP + DTDP  (cytosol)
   Genes: LF_bin_14_GM000146

47. RE2954 (PYK6)
   DTDP + H+ + Phosphoenolpyruvate → DTTP + Pyruvate  (cytosol)

48. Nucleoside triphosphate pyrophosphorylase (dttp) (NTPP7), EC 3.6.1.19, 3.6.1.9
   DTTP + H2O → DTMP + H+ + Diphosphate  (cytosol)
   Genes: LF_bin_14_GM000425 or LF_bin_14_GM000749

49. 5'-nucleotidase (dTMP) (NTD5), EC 3.1.3.35, 3.1.3.5, 3.1.3.89
   DTMP + H2O → Phosphate + Thymidine  (cytosol)
   Genes: LF_bin_14_GM000593

50. Thymidine kinase (ATP:thymidine) (TMDK1), EC 2.7.1.145, 2.7.1.21
   ATP + Thymidine → ADP + DTMP + H+  (cytosol)

51. Uridylate kinase (dUMP) (URIDK2r), EC 2.7.4.13, 2.7.4.4, 2.7.4.9
   ATP + DUMP ⇌ ADP + DUDP  (cytosol)
   Genes: LF_bin_14_GM000302

52. GTP amine hydrolysis (spontaneous) (GTPHs)
   GTP + H2O + H+ → Ammonium + XTP  (cytosol)
   Genes: none (spontaneous)

53. Nucleoside triphosphate pyrophosphorylase (xtp) (NTPP11), EC 3.6.1.-, 3.6.1.66
   H2O + XTP → H+ + Diphosphate + Xanthosine 5'-phosphate  (cytosol)
   Genes: LF_bin_14_GM000927

54. Nucleoside-diphosphate kinase (ATP:UDP) (NDPK2), EC 2.7.4.6
   ATP + UDP ⇌ ADP + UTP  (cytosol)

55. Nucleoside triphosphate pyrophosphorylase (utp) (NTPP8), EC 3.6.1.8, 3.6.1.9
   H2O + UTP → H+ + Diphosphate + UMP  (cytosol)
   Genes: LF_bin_14_GM000425 or LF_bin_14_GM000749

56. Nicotinate-nucleotide adenylyltransferase (NNATr), EC 2.7.7.1, 2.7.7.18
   ATP + H+ + Nicotinate D-ribonucleotide ⇌ Deamino-NAD+ + Diphosphate  (cytosol)

57. 5'-nucleotidase (CMP) (NTD4), EC 3.1.3.5, 3.1.3.91
   CMP + H2O → Cytidine + Phosphate  (cytosol)
   Genes: LF_bin_14_GM000975

58. Cytidine deaminase (CYTD), EC 3.5.4.5
   Cytidine + H2O + H+ → Ammonium + Uridine  (cytosol)
   Genes: LF_bin_14_GM000553

59. Cytidine kinase (GTP) (CYTDK2), EC 2.7.1.213, 2.7.1.48
   Cytidine + GTP → CMP + GDP + H+  (cytosol)
   Genes: LF_bin_14_GM000253

60. 5'-nucleotidase (AMP) (NTD7), EC 3.1.3.5
   AMP + H2O → Adenosine + Phosphate  (cytosol)
   Genes: LF_bin_14_GM000143 or LF_bin_14_GM000975

61. Adenosine deaminase (ADA), EC 3.5.4.4
   Adenosine + H2O + H+ → Inosine + Ammonium  (cytosol)
   Genes: LF_bin_14_GM000166 or LF_bin_14_GM000356

62. Adenosine kinase (ADNK1), EC 2.7.1.20, 2.7.1.74
   Adenosine + ATP → ADP + AMP + H+  (cytosol)
   Genes: LF_bin_14_GM000835

63. Nucleoside-triphosphatase (GTP) (NTP3), EC 3.6.1.15, 3.6.1.5, 3.6.5.1, 3.6.5.2, 3.6.5.3, 3.6.5.4, 3.6.5.5, 3.6.5.6
   GTP + H2O → GDP + H+ + Phosphate  (cytosol)
   Genes: LF_bin_14_GM001033 or (LF_bin_14_GM000527 and LF_bin_14_GM001032 and LF_bin_14_GM001033)

64. Nucleoside triphosphate pyrophosphorylase (dgtp) (NTPP1), EC 3.6.1.-, 3.6.1.19, 3.6.1.9
   DGTP + H2O → DGMP + H+ + Diphosphate  (cytosol)
   Genes: LF_bin_14_GM000425

65. Deoxyguanylate kinase (dGMP:ATP) (DGK1), EC 2.7.4.12, 2.7.4.13, 2.7.4.8
   ATP + DGMP ⇌ ADP + DGDP  (cytosol)
   Genes: LF_bin_14_GM000716

66. 5'-nucleotidase (dGMP) (NTD8), EC 3.1.3.5, 3.1.3.89
   DGMP + H2O → Deoxyguanosine + Phosphate  (cytosol)
   Genes: LF_bin_14_GM000143 or LF_bin_14_GM000593

67. Nucleoside triphosphate pyrophosphorylase (gtp) (NTPP2), EC 3.6.1.-, 3.6.1.8, 3.6.1.9
   GTP + H2O → GMP + H+ + Diphosphate  (cytosol)
   Genes: LF_bin_14_GM000425

68. Nucleoside triphosphate pyrophosphorylase (dctp) (NTPP3), EC 3.6.1.12, 3.6.1.65, 3.6.1.9
   DCTP + H2O → DCMP + H+ + Diphosphate  (cytosol)
   Genes: LF_bin_14_GM000425

69. 5'-nucleotidase (dCMP) (NTD3), EC 3.1.3.5, 3.1.3.89
   DCMP + H2O → Deoxycytidine + Phosphate  (cytosol)
   Genes: LF_bin_14_GM000593

70. Deoxycytidine deaminase (DCYTD), EC 3.5.4.5
   Deoxycytidine + H2O + H+ → Deoxyuridine + Ammonium  (cytosol)
   Genes: LF_bin_14_GM000053 or LF_bin_14_GM000553

71. Nucleoside triphosphate pyrophosphorylase (datp) (NTPP5), EC 3.6.1.19, 3.6.1.9
   DATP + H2O → DAMP + H+ + Diphosphate  (cytosol)
   Genes: LF_bin_14_GM000425

72. Deoxyadenylate kinase (DADK), EC 2.7.4.11, 2.7.4.13, 2.7.4.3
   ATP + DAMP ⇌ ADP + DADP  (cytosol)
   Genes: LF_bin_14_GM000835

73. 5'-nucleotidase (dAMP) (NTD6), EC 3.1.3.5, 3.1.3.89
   DAMP + H2O → Deoxyadenosine + Phosphate  (cytosol)
   Genes: LF_bin_14_GM000143 or LF_bin_14_GM000593

74. Nucleoside triphosphate pyrophosphorylase (atp) (NTPP6), EC 3.6.1.8, 3.6.1.9
   ATP + H2O → AMP + H+ + Diphosphate  (cytosol)
   Genes: LF_bin_14_GM000425

75. Nucleoside triphosphate tripolyhydrolase (NTPTP1), EC 3.1.5.1
   DGTP + H2O → Deoxyguanosine + Inorganic triphosphate  (cytosol)
   Genes: LF_bin_14_GM000594

76. Ribonucleoside-diphosphate reductase (ADP) (RNDR1), EC 1.17.4.1
   ADP + Reduced thioredoxin → DADP + H2O + Oxidized thioredoxin  (cytosol)
   Genes: LF_bin_14_GM000137 or LF_bin_14_GM000254

77. Ribonucleoside-diphosphate reductase (GDP) (RNDR2), EC 1.17.4.1
   GDP + Reduced thioredoxin → DGDP + H2O + Oxidized thioredoxin  (cytosol)
   Genes: LF_bin_14_GM000137 or LF_bin_14_GM000254

78. Ribonucleoside-diphosphate reductase (UDP) (RNDR4), EC 1.17.4.1
   Reduced thioredoxin + UDP → DUDP + H2O + Oxidized thioredoxin  (cytosol)
   Genes: LF_bin_14_GM000137 or LF_bin_14_GM000254

Genes: LF_bin_14_GM000166, LF_bin_14_GM000356, LF_bin_14_GM000733, LF_bin_14_GM000835, LF_bin_14_GM000794, LF_bin_14_GM000553, LF_bin_14_GM000253, LF_bin_14_GM000757, LF_bin_14_GM000053, LF_bin_14_GM000716, LF_bin_14_GM000146, LF_bin_14_GM000355, LF_bin_14_GM000462, LF_bin_14_GM000439, LF_bin_14_GM000791, LF_bin_14_GM000793, LF_bin_14_GM000875, LF_bin_14_GM000080, LF_bin_14_GM000081, LF_bin_14_GM000961, LF_bin_14_GM000962, LF_bin_14_GM000963, LF_bin_14_GM000593, LF_bin_14_GM000143, LF_bin_14_GM000975, LF_bin_14_GM001033, LF_bin_14_GM000527, LF_bin_14_GM001032, LF_bin_14_GM000927, LF_bin_14_GM000425, LF_bin_14_GM000749, LF_bin_14_GM000594, LF_bin_14_GM000970, LF_bin_14_GM000546, LF_bin_14_GM000137, LF_bin_14_GM000254, LF_bin_14_GM000934, LF_bin_14_GM000302, LF_bin_14_GM000683, LF_bin_14_GM000047